Metabolic pathways - Lingula anatina (part 11 of 12)
KEGG pathway lak01100
Organism: Lingula anatina (Eukaryotes > Animals > other Protostomes > Brachiopoda)
The steps and any description are KEGG's general ones. This genome's genes are matched to them by orthology.

Further reactions:
Ethanol <=> Acetaldehyde. Ethanol + NAD+ <=> Acetaldehyde + NADH + H+ (R00754, EC 1.1.1.1). Catalysed by S-(hydroxymethyl)glutathione dehydrogenase / alcohol dehydrogenase: 106174241, 106181674; alcohol dehydrogenase, propanol-preferring: 106150370, 106151961, 106151962, 106155546, 106163699, 106171614, 106171625, 106176799.
D-Sorbitol <=> D-Fructose. D-Sorbitol + NAD+ <=> D-Fructose + NADH + H+ (R00875, EC 1.1.1.14). Catalysed by L-iditol 2-dehydrogenase: 106151117, 106154286, 106154291, 106156292, 106156323, 106162605, 106166968, 106175119, 106176175, 106179884.
beta-Alanyl-L-arginine <=> beta-Alanine. ATP + L-Arginine + beta-Alanine <=> ADP + Orthophosphate + beta-Alanyl-L-arginine (R00912, EC 6.3.2.11). Catalysed by carnosine synthase: 106157795.
Dolichyl phosphate D-mannose <=> GDP-mannose + Dolichyl phosphate. GDP-mannose + Dolichyl phosphate <=> GDP + Dolichyl phosphate D-mannose (R01009, EC 2.4.1.83). Catalysed by dolichol-phosphate mannosyltransferase: 106170367, 106176202; dolichol phosphate-mannose biosynthesis regulatory protein: 106171706; dolichol-phosphate mannosyltransferase subunit 3: 106180592.
D-Ribose <=> D-Ribose 5-phosphate. ATP + D-Ribose <=> ADP + D-Ribose 5-phosphate (R01051, EC 2.7.1.15). Catalysed by ribokinase: 106169638.
ADP-ribose <=> D-Ribose 5-phosphate. ADP-ribose + H2O <=> AMP + D-Ribose 5-phosphate (R01054, EC 3.6.1.13, 3.6.1.53). Catalysed by manganese-dependent ADP-ribose/CDP-alcohol diphosphatase: 106161328; ADP-ribose diphosphatase / 8-oxo-dGDP phosphatase / ADP-D-ribose pyrophosphorylase: 106166567; ADP-ribose diphosphatase: 106153504, 106161361.
Histamine <=> L-Histidine. L-Histidine <=> Histamine + CO2 (R01167, EC 4.1.1.22). Catalysed by histidine decarboxylase: 106167343.
2-Oxosuccinamate <=> Oxaloacetate. 2-Oxosuccinamate + H2O <=> Oxaloacetate + Ammonia (R00348, EC 3.5.1.3). Catalysed by omega-amidase: 106177455.
Acyl-[acyl-carrier protein] <=> trans-2,3-Dehydroacyl-[acyl-carrier protein]. Acyl-[acyl-carrier protein] + NADP+ <=> trans-2,3-Dehydroacyl-[acyl-carrier protein] + NADPH + H+ (R01404, EC 1.3.1.-). Catalysed by fatty acid synthase, animal type: 106159135, 106163103, 106172289; mitochondrial enoyl-[acyl-carrier protein] reductase / trans-2-enoyl-CoA reductase: 106153891, 106177876.
D-Xylose <=> D-Xylonolactone. D-Xylose + NADP+ <=> D-Xylonolactone + NADPH + H+ (R01430, EC 1.1.1.179). Catalysed by dihydrodiol dehydrogenase / D-xylose 1-dehydrogenase (NADP): 106160733, 106174125, 106174127, 106174128, 106181072.
D-Xylose <=> D-Xylulose (R01432, EC 5.3.1.5). Catalysed by xylose isomerase: 106169675.
Cob(I)alamin <=> Cobamide coenzyme. ATP + Cob(I)alamin <=> Triphosphate + Cobamide coenzyme (R01492, EC 2.5.1.17). Catalysed by cob(I)alamin adenosyltransferase: 106156590.
Deoxycytidine <=> dCMP. dCMP + H2O <=> Deoxycytidine + Orthophosphate (R01664, EC 3.1.3.5, 3.1.3.89). Catalysed by 5'-nucleotidase: LOC106160766, LOC106166183, LOC106169596, LOC106171590; 5'-deoxynucleotidase: 106176743; 5'-nucleotidase: 106159009, 106159010, 106179316, 106179324, 106179373, 106179388, 106179400, 106179823, 106180812, 106180815, 106180850.
Butanoic acid <=> Butanoyl-CoA. ATP + Butanoic acid + CoA <=> AMP + Diphosphate + Butanoyl-CoA (R01176, EC 6.2.1.2). Catalysed by medium-chain acyl-CoA synthetase: LOC106166148 (106166148).
Pyridoxal <=> Pyridoxamine. Pyridoxamine + H2O + Oxygen <=> Pyridoxal + Ammonia + Hydrogen peroxide (R01710, EC 1.4.3.5). Catalysed by pyridoxamine 5'-phosphate oxidase: 106181897.
Pyridoxal <=> Pyridoxine. Pyridoxine + Oxygen <=> Pyridoxal + Hydrogen peroxide (R01711, EC 1.4.3.5). Catalysed by pyridoxamine 5'-phosphate oxidase: 106181897.
(R)-S-Lactoylglutathione <=> (R)-Lactate. (R)-S-Lactoylglutathione + H2O <=> Glutathione + (R)-Lactate (R01736, EC 3.1.2.6). Catalysed by hydroxyacylglutathione hydrolase: 106156884, 106158369.
Sedoheptulose <=> Sedoheptulose 7-phosphate. ATP + Sedoheptulose <=> ADP + Sedoheptulose 7-phosphate (R01844, EC 2.7.1.14). Catalysed by sedoheptulokinase: 106170204.
D-Glucosamine <=> D-Glucosamine 6-phosphate. ATP + D-Glucosamine <=> ADP + D-Glucosamine 6-phosphate (R01961, EC 2.7.1.1). Catalysed by hexokinase: 106159237, 106159903, 106171988.
Histamine <=> Imidazole-4-acetaldehyde. Histamine + Oxygen + H2O <=> Imidazole-4-acetaldehyde + Ammonia + Hydrogen peroxide (R02150, EC 1.4.3.22). Catalysed by diamine oxidase: 106153941, 106161605, 106162659, 106164094, 106169091, 106175867, 106179266, 106181241.
Imidazole-4-acetaldehyde <=> Imidazole-4-acetate. Imidazole-4-acetaldehyde + NAD+ + H2O <=> Imidazole-4-acetate + NADH + H+ (R04065, EC 1.2.1.3). Catalysed by aldehyde dehydrogenase (NAD+): 106150446, 106150950, 106156945, 106156990, 106166481, 106171245, 106176949; aldehyde dehydrogenase family 9 member A1: LOC106174689; aldehyde dehydrogenase family 7 member A1: 106170433, 106172052.
N-Methylhistamine <=> Methylimidazole acetaldehyde. N-Methylhistamine + H2O + Oxygen <=> Methylimidazole acetaldehyde + Ammonia + Hydrogen peroxide (R04674, EC 1.4.3.22, 1.4.3.4). Catalysed by monoamine oxidase: 106151999, 106158573, 106160014, 106161269, 106161270, 106177557; diamine oxidase: 106153941, 106161605, 106162659, 106164094, 106169091, 106175867, 106179266, 106181241.
5alpha-Pregnane-3,20-dione <=> Progesterone. 5alpha-Pregnane-3,20-dione + NADP+ <=> Progesterone + NADPH + H+ (R02208, EC 1.3.1.22). Catalysed by 3-oxo-5-alpha-steroid 4-dehydrogenase 3 / polyprenol reductase: 106156499, 106178503.
Arachidonate <=> Phosphatidylcholine. Phosphatidylcholine + H2O <=> 1-Acyl-sn-glycero-3-phosphocholine + Arachidonate (R01317, EC 3.1.1.4). Catalysed by secretory phospholipase A2: LOC106154397, LOC106155834, LOC106156114, LOC106161399, 106161400, LOC106161402, LOC106161406, LOC106161407, LOC106161412, LOC106161621, 106162506, 106162517, LOC106163016, LOC106163978, 106164109, LOC106167582, LOC106169751, LOC106169753, LOC106169761, LOC106170257, 106170266, LOC106172295, 106174503, 106177599, 106177600; phospholipase B1, membrane-associated: 106150427, LOC106176885; HRAS-like suppressor 3: 106157916, 106176727, 106178374.
Prostaglandin D2 <=> Prostaglandin H2. Prostaglandin H2 <=> Prostaglandin D2 (R02266, EC 5.3.99.2). Catalysed by prostaglandin-H2 D-isomerase / glutathione transferase: 106152123, 106155531, 106158790, 106163330, 106164387, 106170682, 106176389, 106177401.
Nicotinamide-beta-riboside <=> Nicotinamide. Nicotinamide-beta-riboside + Orthophosphate <=> Nicotinamide + alpha-D-Ribose 1-phosphate (R02294, EC 2.4.2.1). Catalysed by purine-nucleoside phosphorylase: 106172527.
Nicotinamide-beta-riboside <=> Nicotinamide D-ribonucleotide. Nicotinamide D-ribonucleotide + H2O <=> Nicotinamide-beta-riboside + Orthophosphate (R02323, EC 3.1.3.5). Catalysed by 5'-nucleotidase: LOC106160766, LOC106166183, LOC106169596, LOC106171590; 5'-nucleotidase: 106159009, 106159010, 106179316, 106179324, 106179373, 106179388, 106179400, 106179823, 106180812, 106180815, 106180850.
Nicotinamide D-ribonucleotide <=> NAD+. NAD+ + H2O <=> AMP + Nicotinamide D-ribonucleotide (R00103, EC 3.6.1.22). Catalysed by NAD+ diphosphatase: 106150982.
Nicotinamide D-ribonucleotide <=> NAD+. ATP + Nicotinamide D-ribonucleotide <=> Diphosphate + NAD+ (R00137, EC 2.7.7.1, 2.7.7.18). Catalysed by nicotinamide mononucleotide adenylyltransferase: 106168766.
Nicotinamide D-ribonucleotide <=> Nicotinamide. Nicotinamide D-ribonucleotide + Diphosphate <=> Nicotinamide + 5-Phospho-alpha-D-ribose 1-diphosphate (R01271, EC 2.4.2.12). Catalysed by nicotinamide phosphoribosyltransferase: 106177084.
Nicotinamide-beta-riboside <=> Nicotinamide D-ribonucleotide. ATP + Nicotinamide-beta-riboside <=> ADP + Nicotinamide D-ribonucleotide (R02324, EC 2.7.1.22). Catalysed by nicotinamide/nicotinate riboside kinase: 106168556.
Bilirubin <=> Bilirubin beta-diglucuronide. 2 UDP-glucuronate + Bilirubin <=> 2 UDP + Bilirubin beta-diglucuronide (R02389, EC 2.4.1.17). Catalysed by glucuronosyltransferase: 106150670, 106150700, 106150989, 106150998, 106151201, 106151781, 106151782, 106151783, 106151791, 106151896, 106152404, 106152836, 106153141, 106154024, 106154227, 106156813, 106157944, 106157961, 106160315, 106161020, 106162969, 106166871, 106166874, 106167392, 106169928, 106169930, 106169941, 106169943, 106171944, 106173502, 106173547, 106175218, 106175391, 106175799, 106175800, 106175801, 106175802, 106175807, 106175808, 106175810, 106176168, 106176169, 106179726, 106179741, 112042580.
L-Rhamnonate <=> 2-Dehydro-3-deoxy-L-rhamnonate. L-Rhamnonate <=> 2-Dehydro-3-deoxy-L-rhamnonate + H2O (R03774, EC 4.2.1.90). Catalysed by L-rhamnonate dehydratase: 106172549.
Cysteamine <=> Hypotaurine. Cysteamine + Oxygen <=> Hypotaurine (R02467, EC 1.13.11.19). Catalysed by cysteamine dioxygenase: 106153676.
Deoxycytidine <=> Deoxyuridine. Deoxycytidine + H2O <=> Deoxyuridine + Ammonia (R02485, EC 3.5.4.5). Catalysed by cytidine deaminase: 106172033, 106173602.
Deoxyuridine <=> dUMP. ATP + Deoxyuridine <=> ADP + dUMP (R02099, EC 2.7.1.21). Catalysed by thymidine kinase: 106151318, 106172429, 106176620, 106178919.
Deoxyuridine <=> dUMP. dUMP + H2O <=> Deoxyuridine + Orthophosphate (R02102, EC 3.1.3.5, 3.1.3.89). Catalysed by 5'-nucleotidase: LOC106160766, LOC106166183, LOC106169596, LOC106171590; 5'-deoxynucleotidase: 106176743; 5'-nucleotidase: 106159009, 106159010, 106179316, 106179324, 106179373, 106179388, 106179400, 106179823, 106180812, 106180815, 106180850.
Deoxyuridine <=> Uracil. Deoxyuridine + Orthophosphate <=> Uracil + 2-Deoxy-D-ribose 1-phosphate (R02484, EC 2.4.2.3, 2.4.2.4, 2.4.2.1). Catalysed by uridine phosphorylase: 106158038, 106162619, 106167797; thymidine phosphorylase: 106178124; purine-nucleoside phosphorylase: 106172527.
Cinnamoyl-CoA <=> trans-Cinnamate. ATP + trans-Cinnamate + CoA <=> AMP + Diphosphate + Cinnamoyl-CoA (R02255, EC 6.2.1.12). Catalysed by 4-coumarate--CoA ligase: 106156286, 106158707, 106159499, 106162548, 106162946, 106163028, 106164150, 106164152, 106179019, 106179083, 106179899, 106180516.
(R)-Lactaldehyde <=> Methylglyoxal. (R)-Lactaldehyde + NAD+ <=> Methylglyoxal + NADH + H+ (R02527, EC 1.1.1.79). Catalysed by glyoxylate/hydroxypyruvate reductase: LOC106162927, 106172632.
(R)-S-Lactoylglutathione <=> Methylglyoxal. (R)-S-Lactoylglutathione <=> Glutathione + Methylglyoxal (R02530, EC 4.4.1.5). Catalysed by lactoylglutathione lyase: 106162966, 106163007, 106181937.
Prostaglandin E2 <=> Prostaglandin H2. Prostaglandin H2 <=> Prostaglandin E2 (R02265, EC 5.3.99.3). Catalysed by microsomal prostaglandin-E synthase 2: 106176066; cytosolic prostaglandin-E synthase: 106159270.
N-Trimethyl-2-aminoethylphosphonate <=> CMP-N-trimethyl-2-aminoethylphosphonate. CTP + N-Trimethyl-2-aminoethylphosphonate <=> Diphosphate + CMP-N-trimethyl-2-aminoethylphosphonate (R02590, EC 2.7.7.15). Catalysed by choline-phosphate cytidylyltransferase: 106155357.
CMP-N-trimethyl-2-aminoethylphosphonate <=> Diacylglyceryl-N-trimethyl-2-aminoethylphosphonate. CMP-N-trimethyl-2-aminoethylphosphonate + 1,2-Diacyl-sn-glycerol <=> CMP + Diacylglyceryl-N-trimethyl-2-aminoethylphosphonate (R04922, EC 2.7.8.2). Catalysed by choline/ethanolamine phosphotransferase: 106163594, 106176455.
beta-D-Fructose 2,6-bisphosphate <=> beta-D-Fructose 6-phosphate. beta-D-Fructose 2,6-bisphosphate + H2O <=> beta-D-Fructose 6-phosphate + Orthophosphate (R02731, EC 3.1.3.46). Catalysed by fructose-2,6-bisphosphatase: 106175520.
beta-D-Fructose 6-phosphate <=> alpha-D-Glucose 6-phosphate. alpha-D-Glucose 6-phosphate <=> beta-D-Fructose 6-phosphate (R02740, EC 5.3.1.9). Catalysed by glucose-6-phosphate isomerase: 106151788.
2-Deoxy-D-ribose 1-phosphate <=> 2-Deoxy-D-ribose 5-phosphate (R02749, EC 5.4.2.7). Catalysed by phosphoglucomutase / phosphopentomutase: 106168905, 106173349.
2-Deoxy-D-ribose 5-phosphate <=> D-Glyceraldehyde 3-phosphate. 2-Deoxy-D-ribose 5-phosphate <=> D-Glyceraldehyde 3-phosphate + Acetaldehyde (R01066, EC 4.1.2.4). Catalysed by deoxyribose-phosphate aldolase: 106155488, 106160320.
2-Deoxy-D-ribose 5-phosphate <=> Deoxyribose. 2-Deoxy-D-ribose 5-phosphate + ADP <=> Deoxyribose + ATP (R02750, EC 2.7.1.15). Catalysed by ribokinase: 106169638.
3-Oxoacyl-[acyl-carrier protein] <=> (3R)-3-Hydroxyacyl-[acyl-carrier protein]. (3R)-3-Hydroxyacyl-[acyl-carrier protein] + NADP+ <=> 3-Oxoacyl-[acyl-carrier protein] + NADPH + H+ (R02767, EC 1.1.1.-). Catalysed by carbonyl reductase 4 / 3-oxoacyl-[acyl-carrier protein] reductase beta subunit: 106163862.
(3R)-3-Hydroxyacyl-[acyl-carrier protein] <=> trans-2,3-Dehydroacyl-[acyl-carrier protein]. (3R)-3-Hydroxyacyl-[acyl-carrier protein] <=> trans-2,3-Dehydroacyl-[acyl-carrier protein] + H2O (R10208, EC 4.2.1.-). Catalysed by 3-hydroxyacyl-thioester dehydratase, animal type: 106171102.
XTP <=> Xanthosine 5'-phosphate. XTP + H2O <=> Xanthosine 5'-phosphate + Diphosphate (R02720, EC 3.6.1.66). Catalysed by XTP/dITP diphosphohydrolase: 106158563, 106158564.
5-Hydroxyindoleacetaldehyde <=> Serotonin. Serotonin + H2O + Oxygen <=> 5-Hydroxyindoleacetaldehyde + Ammonia + Hydrogen peroxide (R02908, EC 1.4.3.4). Catalysed by monoamine oxidase: 106151999, 106158573, 106160014, 106161269, 106161270, 106177557.
Pantetheine <=> Pantetheine 4'-phosphate. ATP + Pantetheine <=> ADP + Pantetheine 4'-phosphate (R02971, EC 2.7.1.33). Catalysed by type II pantothenate kinase: 106176544.
Pantetheine <=> Pantothenate. Pantetheine + H2O <=> Pantothenate + Cysteamine (R02973, EC 3.5.1.92). Catalysed by pantetheine hydrolase: 106153227, 106179638, 106179639.
Leukotriene B4 <=> Leukotriene A4. Leukotriene A4 + H2O <=> Leukotriene B4 (R03057, EC 3.3.2.6). Catalysed by leukotriene-A4 hydrolase: LOC106157328 (106157328), 106162485.
Leukotriene A4 <=> 5(S)-HPETE. 5(S)-HPETE <=> Leukotriene A4 + H2O (R03058, EC 1.13.11.34). Catalysed by arachidonate 5-lipoxygenase: 106150754, 106166490, 106170509, 106178940.
5(S)-HPETE <=> Arachidonate. Arachidonate + Oxygen <=> 5(S)-HPETE (R01595, EC 1.13.11.34). Catalysed by arachidonate 5-lipoxygenase: 106150754, 106166490, 106170509, 106178940.
5(S)-HPETE <=> 5(S)-HETE. 2 Glutathione + 5(S)-HPETE <=> Glutathione disulfide + 5(S)-HETE + H2O (R07034, EC 1.11.1.12). Catalysed by phospholipid-hydroperoxide glutathione peroxidase: 106176459, 106176464.
4-Trimethylammoniobutanal <=> 4-Trimethylammoniobutanoate. 4-Trimethylammoniobutanal + NAD+ + H2O <=> 4-Trimethylammoniobutanoate + NADH + H+ (R03283, EC 1.2.1.3, 1.2.1.47). Catalysed by aldehyde dehydrogenase (NAD+): 106150446, 106150950, 106156945, 106156990, 106166481, 106171245, 106176949; aldehyde dehydrogenase family 9 member A1: LOC106174689; aldehyde dehydrogenase family 7 member A1: 106170433, 106172052.
4-Trimethylammoniobutanoate <=> Carnitine. 4-Trimethylammoniobutanoate + 2-Oxoglutarate + Oxygen <=> Carnitine + Succinate + CO2 (R02397, EC 1.14.11.1). Catalysed by gamma-butyrobetaine dioxygenase: 106151224, 106152800, 106161769, 106171134.
Pseudouridine <=> Pseudouridine 5'-phosphate. ATP + Pseudouridine <=> ADP + Pseudouridine 5'-phosphate (R03315, EC 2.7.1.83). Catalysed by pseudouridylate synthase / pseudouridine kinase: 106154739, 106179630.
Protein lysine <=> Procollagen 5-hydroxy-L-lysine. Protein lysine + 2-Oxoglutarate + Oxygen <=> Procollagen 5-hydroxy-L-lysine + Succinate + CO2 (R03376, EC 1.14.11.4). Catalysed by procollagen-lysine,2-oxoglutarate 5-dioxygenase, invertebrate: 106160356.
Procollagen 5-hydroxy-L-lysine <=> 5-(D-Galactosyloxy)-L-lysine-procollagen. UDP-alpha-D-galactose + Procollagen 5-hydroxy-L-lysine <=> UDP + 5-(D-Galactosyloxy)-L-lysine-procollagen (R03380, EC 2.4.1.50). Catalysed by collagen beta-1,O-galactosyltransferase: 106155916.
L-Hydroxylysine <=> 5-Phosphooxy-L-lysine. GTP + L-Hydroxylysine <=> GDP + 5-Phosphooxy-L-lysine (R03378, EC 2.7.1.81). Catalysed by hydroxylysine kinase: 106150903, 106158486, 106169772.
1-(1-Alkenyl)-sn-glycero-3-phosphoethanolamine <=> sn-Glycero-3-phosphoethanolamine. 1-(1-Alkenyl)-sn-glycero-3-phosphoethanolamine + H2O <=> Aldehyde + sn-Glycero-3-phosphoethanolamine (R03415, EC 3.3.2.2). Catalysed by alkenylglycerophosphocholine hydrolase: LOC106173154 (106173154).
N6,N6,N6-Trimethyl-L-lysine <=> (3S)-3-Hydroxy-N6,N6,N6-trimethyl-L-lysine. N6,N6,N6-Trimethyl-L-lysine + 2-Oxoglutarate + Oxygen <=> (3S)-3-Hydroxy-N6,N6,N6-trimethyl-L-lysine + Succinate + CO2 (R03451, EC 1.14.11.8). Catalysed by trimethyllysine dioxygenase: LOC106172265 (106172265).
1D-myo-Inositol 3,4,5,6-tetrakisphosphate <=> 1D-myo-Inositol 1,3,4,5,6-pentakisphosphate. ATP + 1D-myo-Inositol 3,4,5,6-tetrakisphosphate <=> ADP + 1D-myo-Inositol 1,3,4,5,6-pentakisphosphate (R03479, EC 2.7.1.134). Catalysed by inositol-1,3,4-trisphosphate 5/6-kinase / inositol-tetrakisphosphate 1-kinase: LOC106160604, 106170393, LOC106171083.
Phylloquinone <=> Vitamin K1 epoxide. Phylloquinone + Oxidized dithiothreitol + H2O <=> Vitamin K1 epoxide + Dithiothreitol (R03511, EC 1.17.4.4). Catalysed by vitamin-K-epoxide reductase (warfarin-sensitive): 106150415, 106150416.
Vitamin K1 epoxide <=> Phylloquinol. Gla protein + Vitamin K1 epoxide + H2O <=> Gla protein precursor + Phylloquinol + CO2 + Oxygen (R05144, EC 4.1.1.90). Catalysed by vitamin K-dependent gamma-carboxylase: 106156062, 106176385.
2-Hydroxyglutarate <=> 2-Oxoglutarate. 2-Hydroxyglutarate + FAD <=> 2-Oxoglutarate + FADH2 (R03534, EC 1.1.99.2). Catalysed by 2-hydroxyglutarate dehydrogenase: 106169805.
Carbamate <=> Carbamoyl phosphate. ATP + Carbamate <=> ADP + Carbamoyl phosphate (R01395, EC 6.3.5.5). Catalysed by carbamoyl-phosphate synthase / aspartate carbamoyltransferase / dihydroorotase: 106170881, 106173663.
L-Selenocysteine <=> L-Alanine + Hydrogen selenide. L-Selenocysteine + Reduced acceptor <=> Hydrogen selenide + L-Alanine + Acceptor (R03599, EC 4.4.1.16). Catalysed by selenocysteine lyase: LOC106153828 (106153828).
Hydrogen selenide <=> Selenophosphoric acid. ATP + Hydrogen selenide + H2O <=> AMP + Selenophosphoric acid + Orthophosphate (R03595, EC 2.7.9.3). Catalysed by selenide, water dikinase: 106166573.
Selenophosphoric acid <=> L-Selenocysteinyl-tRNA(Sec). O-Phosphoseryl-tRNA(Sec) + Selenophosphoric acid + H2O <=> L-Selenocysteinyl-tRNA(Sec) + 2 Orthophosphate (R08224, EC 2.9.1.2). Catalysed by O-phospho-L-seryl-tRNASec:L-selenocysteinyl-tRNA synthase: 106174126, 106175914.
Linoleate <=> Phosphatidylcholine. Phosphatidylcholine + H2O <=> 1-Acyl-sn-glycero-3-phosphocholine + Linoleate (R07064, EC 3.1.1.4). Catalysed by secretory phospholipase A2: LOC106154397, LOC106155834, LOC106156114, LOC106161399, 106161400, LOC106161402, LOC106161406, LOC106161407, LOC106161412, LOC106161621, 106162506, 106162517, LOC106163016, LOC106163978, 106164109, LOC106167582, LOC106169751, LOC106169753, LOC106169761, LOC106170257, 106170266, LOC106172295, 106174503, 106177599, 106177600; phospholipase B1, membrane-associated: 106150427, LOC106176885; HRAS-like suppressor 3: 106157916, 106176727, 106178374.
Glutaminyl-tRNA <=> L-Glutamine. ATP + L-Glutamine + tRNA(Gln) <=> AMP + Diphosphate + Glutaminyl-tRNA (R03652, EC 6.1.1.18). Catalysed by glutaminyl-tRNA synthetase: 106156622.
2-Dehydro-3-deoxy-L-fuconate <=> L-Fuconate. L-Fuconate <=> 2-Dehydro-3-deoxy-L-fuconate + H2O (R03688, EC 4.2.1.68). Catalysed by L-fuconate dehydratase: 106154438, 106169480, 106169841, 106172824.
Aminoacetone <=> Methylglyoxal. Aminoacetone + H2O + Oxygen <=> Methylglyoxal + Ammonia + Hydrogen peroxide (R02529, EC 1.4.3.21, 1.4.3.4). Catalysed by monoamine oxidase: 106151999, 106158573, 106160014, 106161269, 106161270, 106177557; primary-amine oxidase: LOC106152866.
Linoleoyl-CoA <=> gamma-Linolenoyl-CoA. Linoleoyl-CoA + 2 Ferrocytochrome b5 + Oxygen + 2 H+ <=> gamma-Linolenoyl-CoA + 2 Ferricytochrome b5 + 2 H2O (R03814, EC 1.14.19.3). Catalysed by acyl-CoA 6-desaturase (Delta-6 desaturase): 106159034, 106169957, 112042655.
Phylloquinone <=> Phylloquinol. Phylloquinone + NADH + H+ <=> Phylloquinol + NAD+ (R03816, EC 1.6.5.2). Catalysed by NAD(P)H dehydrogenase (quinone): 106178846.
Tryparedoxin <=> Tryparedoxin disulfide. 2'-Deoxyribonucleoside diphosphate + Tryparedoxin disulfide + H2O <=> Ribonucleoside diphosphate + Tryparedoxin (R08363, EC 1.17.4.1). Catalysed by ribonucleoside-diphosphate reductase subunit M1: 106154653, 106170045; ribonucleoside-diphosphate reductase subunit M2: 106178433.
Protein lysine <=> Protein N6-methyl-L-lysine. Protein lysine + S-Adenosyl-L-methionine <=> Protein N6-methyl-L-lysine + S-Adenosyl-L-homocysteine (R03875, EC 2.1.1.354, 2.1.1.355, 2.1.1.356, 2.1.1.357, 2.1.1.360, 2.1.1.361, 2.1.1.367, 2.1.1.60). Catalysed by [histone H3]-lysine9 N-methyltransferase (ecotropic virus integration site 1 protein): 106161219; [histone H3]-lysine4 N-trimethyltransferase ASH1L: 106158443; [histone H3]-lysine4 N-trimethyltransferase MLL3: 106170103; [histone H3]-lysine4 N-trimethyltransferase MLL5: LOC106166043 (106166043); [histone H3]-lysine9 N-trimethyltransferase SUV39H: 106161653; [histone H3]-lysine9 N-trimethyltransferase EHMT: 106172957; [histone H3]-lysine4 N-trimethyltransferase SETD1: 106154598; [histone H3]-lysine4/36 N-trimethyltransferase SMYD: 106154503; [histone H3]-lysine79 N-trimethyltransferase: 106164636; [histone H4]-lysine20 N-methyltransferase SETD8: 106173811; [histone H3]-lysine27 N-trimethyltransferase EZH2: 106181368; [histone H3]-lysine36 N-dimethyltransferase SETMAR: 106157374, 106160141; calmodulin-lysine N-methyltransferase: 106155691; [histone H3]-lysine4 N-trimethyltransferase PRDM7/9: 106150883, 106163511, 106165478.
Protein N6-methyl-L-lysine <=> Protein N6,N6-dimethyl-L-lysine. S-Adenosyl-L-methionine + Protein N6-methyl-L-lysine <=> S-Adenosyl-L-homocysteine + Protein N6,N6-dimethyl-L-lysine (R04866, EC 2.1.1.354, 2.1.1.355, 2.1.1.356, 2.1.1.357, 2.1.1.360, 2.1.1.362, 2.1.1.60). Catalysed by [histone H3]-lysine4 N-trimethyltransferase ASH1L: 106158443; [histone H3]-lysine4 N-trimethyltransferase MLL3: 106170103; [histone H3]-lysine4 N-trimethyltransferase MLL5: LOC106166043; [histone H3]-lysine9 N-trimethyltransferase SUV39H: 106161653; [histone H3]-lysine9 N-trimethyltransferase EHMT: 106172957; [histone H3]-lysine4 N-trimethyltransferase SETD1: 106154598; [histone H3]-lysine4/36 N-trimethyltransferase SMYD: 106154503; [histone H3]-lysine79 N-trimethyltransferase: 106164636; [histone H4]-N-methyl-L-lysine20 N-methyltransferase: 106158801, 106168595; [histone H3]-lysine27 N-trimethyltransferase EZH2: 106181368; [histone H3]-lysine36 N-dimethyltransferase SETMAR: 106157374, 106160141; calmodulin-lysine N-methyltransferase: 106155691; [histone H3]-lysine4 N-trimethyltransferase PRDM7/9: 106150883, 106163511, 106165478.
Protein N6,N6-dimethyl-L-lysine <=> Protein N6,N6,N6-trimethyl-L-lysine. S-Adenosyl-L-methionine + Protein N6,N6-dimethyl-L-lysine <=> S-Adenosyl-L-homocysteine + Protein N6,N6,N6-trimethyl-L-lysine (R04867, EC 2.1.1.354, 2.1.1.355, 2.1.1.356, 2.1.1.360, 2.1.1.366, 2.1.1.60). Catalysed by [histone H3]-lysine4 N-trimethyltransferase ASH1L: 106158443; [histone H3]-lysine4 N-trimethyltransferase MLL3: 106170103; [histone H3]-lysine4 N-trimethyltransferase MLL5: LOC106166043; [histone H3]-lysine9 N-trimethyltransferase SUV39H: 106161653; [histone H3]-lysine9 N-trimethyltransferase EHMT: 106172957; [histone H3]-N6,N6-dimethyl-lysine9 N-methyltransferase: 106167373; [histone H3]-lysine4 N-trimethyltransferase SETD1: 106154598; [histone H3]-lysine4/36 N-trimethyltransferase SMYD: 106154503; [histone H3]-lysine79 N-trimethyltransferase: 106164636; [histone H3]-lysine27 N-trimethyltransferase EZH2: 106181368; calmodulin-lysine N-methyltransferase: 106155691; [histone H3]-lysine4 N-trimethyltransferase PRDM7/9: 106150883, 106163511, 106165478.
Glutaminyl-tRNA <=> L-Glutamyl-tRNA(Gln). Glutaminyl-tRNA + L-Glutamate + Orthophosphate + ADP <=> L-Glutamyl-tRNA(Gln) + L-Glutamine + ATP + H2O (R03905, EC 6.3.5.7). Catalysed by aspartyl-tRNA(Asn)/glutamyl-tRNA(Gln) amidotransferase subunit A: 106168690; aspartyl-tRNA(Asn)/glutamyl-tRNA(Gln) amidotransferase subunit B: 106178502; aspartyl-tRNA(Asn)/glutamyl-tRNA(Gln) amidotransferase subunit C: 106181052.
3-Hydroxyisovaleryl-CoA <=> 3-Methylcrotonyl-CoA. 3-Hydroxyisovaleryl-CoA <=> 3-Methylcrotonyl-CoA + H2O (R04137, EC 4.2.1.17). Catalysed by enoyl-CoA hydratase: 106169615; enoyl-CoA hydratase / 3-hydroxyacyl-CoA dehydrogenase / 3,2-trans-enoyl-CoA isomerase: 106165251; enoyl-CoA hydratase / long-chain 3-hydroxyacyl-CoA dehydrogenase: 106173898.
2-Acyl-1-alkyl-sn-glycero-3-phosphate <=> 1-Alkyl-2-acylglycerol. 2-Acyl-1-alkyl-sn-glycero-3-phosphate + H2O <=> 1-Alkyl-2-acylglycerol + Orthophosphate (R04162, EC 3.1.3.4). Catalysed by phospholipid phosphatase: LOC106171462.
Globoside <=> alpha-D-Galactosyl-(1->4)-beta-D-galactosyl-(1->4)-beta-D-glucosyl-(1<->1)-ceramide. alpha-D-Galactosyl-(1->4)-beta-D-galactosyl-(1->4)-beta-D-glucosyl-(1<->1)-ceramide + N-Acetyl-D-galactosamine <=> Globoside + H2O (R04184, EC 3.2.1.52). Catalysed by hexosaminidase: 106155065, 106155086, 106171729, 106171732, 106178458.
alpha-D-Galactosyl-(1->4)-beta-D-galactosyl-(1->4)-beta-D-glucosyl-(1<->1)-ceramide <=> Lactosylceramide. alpha-D-Galactosyl-(1->4)-beta-D-galactosyl-(1->4)-beta-D-glucosyl-(1<->1)-ceramide + H2O <=> D-Galactose + Lactosylceramide (R03618, EC 3.2.1.22). Catalysed by alpha-galactosidase: 106155315, LOC106163087.
(2S,3S)-3-Hydroxy-2-methylbutanoyl-CoA <=> 2-Methylacetoacetyl-CoA. (2S,3S)-3-Hydroxy-2-methylbutanoyl-CoA + NAD+ <=> 2-Methylacetoacetyl-CoA + NADH + H+ (R04203, EC 1.1.1.178, 1.1.1.35). Catalysed by 3-hydroxyacyl-CoA dehydrogenase: 106150701, 106158000; enoyl-CoA hydratase / 3-hydroxyacyl-CoA dehydrogenase / 3,2-trans-enoyl-CoA isomerase: 106165251; 3-hydroxyacyl-CoA dehydrogenase / 3-hydroxy-2-methylbutyryl-CoA dehydrogenase: 106166979.
(2S,3S)-3-Hydroxy-2-methylbutanoyl-CoA <=> 2-Methylbut-2-enoyl-CoA. (2S,3S)-3-Hydroxy-2-methylbutanoyl-CoA <=> 2-Methylbut-2-enoyl-CoA + H2O (R04204, EC 4.2.1.17). Catalysed by enoyl-CoA hydratase: 106169615; enoyl-CoA hydratase / 3-hydroxyacyl-CoA dehydrogenase / 3,2-trans-enoyl-CoA isomerase: 106165251; enoyl-CoA hydratase / long-chain 3-hydroxyacyl-CoA dehydrogenase: 106173898.
2-Methylbut-2-enoyl-CoA <=> (S)-2-Methylbutanoyl-CoA. (S)-2-Methylbutanoyl-CoA + Acceptor <=> 2-Methylbut-2-enoyl-CoA + Reduced acceptor (R03172, EC 1.3.8.1, 1.3.8.5). Catalysed by butyryl-CoA dehydrogenase: 106156920; short-chain 2-methylacyl-CoA dehydrogenase: 106173907.
2-Aminoethylphosphonate <=> CMP-2-aminoethylphosphonate. CTP + 2-Aminoethylphosphonate <=> Diphosphate + CMP-2-aminoethylphosphonate (R04247, EC 2.7.7.14). Catalysed by ethanolamine-phosphate cytidylyltransferase: 106174244.
CMP-2-aminoethylphosphonate <=> Diacylglyceryl-2-aminoethylphosphonate. CMP-2-aminoethylphosphonate + 1,2-Diacyl-sn-glycerol <=> CMP + Diacylglyceryl-2-aminoethylphosphonate (R04920, EC 2.7.8.1). Catalysed by ethanolaminephosphotransferase: 106163612, 106171185; choline/ethanolamine phosphotransferase: 106163594, 106176455.
trans-3-Hydroxy-L-proline <=> 1-Pyrroline-2-carboxylate. trans-3-Hydroxy-L-proline <=> 1-Pyrroline-2-carboxylate + H2O (R04374, EC 4.2.1.77). Catalysed by trans-L-3-hydroxyproline dehydratase: 106170700, 106170725.
O-1-Alk-1-enyl-2-acyl-sn-glycero-3-phosphoethanolamine <=> 1-Alkyl-2-acylglycerophosphoethanolamine. 1-Alkyl-2-acylglycerophosphoethanolamine + 2 Ferrocytochrome b5 + Oxygen + 2 H+ <=> O-1-Alk-1-enyl-2-acyl-sn-glycero-3-phosphoethanolamine + 2 Ferricytochrome b5 + 2 H2O (R04571, EC 1.14.19.77). Catalysed by plasmanylethanolamine desaturase: 106153330.
O-1-Alk-1-enyl-2-acyl-sn-glycero-3-phosphoethanolamine <=> 1-Alkenyl-2-acylglycerol. O-1-Alk-1-enyl-2-acyl-sn-glycero-3-phosphoethanolamine + CMP <=> 1-Alkenyl-2-acylglycerol + CDP-ethanolamine (R07384, EC 2.7.8.1). Catalysed by ethanolaminephosphotransferase: 106163612, 106171185; choline/ethanolamine phosphotransferase: 106163594, 106176455.
O-1-Alk-1-enyl-2-acyl-sn-glycero-3-phosphoethanolamine <=> 2-Acyl-1-(1-alkenyl)-sn-glycero-3-phosphate. O-1-Alk-1-enyl-2-acyl-sn-glycero-3-phosphoethanolamine + H2O <=> 2-Acyl-1-(1-alkenyl)-sn-glycero-3-phosphate + Ethanolamine (R07385, EC 3.1.4.4). Catalysed by phospholipase D1/2: 106176165, 106178936, 106179716; phospholipase D3/4: LOC106162658.
Phosphatidylinositol-3,4,5-trisphosphate <=> 1-Phosphatidyl-D-myo-inositol 4,5-bisphosphate. Phosphatidylinositol-3,4,5-trisphosphate + H2O <=> 1-Phosphatidyl-D-myo-inositol 4,5-bisphosphate + Orthophosphate (R04513, EC 3.1.3.67). Catalysed by phosphatidylinositol-3,4,5-trisphosphate 3-phosphatase and dual-specificity protein phosphatase PTEN: LOC106162681.
